One subsystem of lane121s003960_shovill (franciscozorrilla/soil_auxo), a genome-scale metabolic model of an organism or community that the file does not name: 9 reactions and 11 genes.
The model file names no subsystems; reactions are grouped by the subsystem or pathway that their identifiers have in BiGG, VMH, KEGG or MetaCyc, so a group may be only a fragment of its pathway.

reaction | equation | compartment | EC | gene rule | PMID
D-serine dehydrogenase | NADP+ + D-Serine ⇌ 2-Aminomalonate semialdehyde + H+ + NADPH | cytosol | - | contig00004_185 or contig00032_24 | -
L-serine dehydrogenase | NADP+ + L-Serine ⇌ 2-Aminomalonate semialdehyde + H+ + NADPH | cytosol | 1.1.1.276 | contig00004_185 or contig00032_24 | -
Glycine hydroxymethyltransferase, reversible | L-Serine + 5,6,7,8-Tetrahydrofolate ⇌ Glycine + H2O + 5,10-Methylenetetrahydrofolate | cytosol | 2.1.2.1 | contig00059_3 | -
Glycerate kinase | ATP + (R)-Glycerate → D-Glycerate 2-phosphate + ADP + H+ | cytosol | 2.7.1.165, 2.7.1.31 | contig00008_6 | -
Phosphoglycerate dehydrogenase | 3-Phospho-D-glycerate + NAD+ → 3-Phosphohydroxypyruvate + H+ + NADH | cytosol | 1.1.1.95 | contig00008_12 | -
Phosphoserine transaminase | 3-Phosphohydroxypyruvate + L-Glutamate → 2-Oxoglutarate + O-Phospho-L-serine | cytosol | 2.6.1.52 | contig00002_43 | -
Sarcosine oxidase | H2O + O2 + Sarcosine → Formaldehyde + Glycine + Hydrogen peroxide | cytosol | 1.5.3.1 | contig00051_6 | -
D-serine deaminase | D-Serine → Ammonium + Pyruvate | cytosol | 4.3.1.18 | contig00056_6 | -
L-serine deaminase | L-Serine → Ammonium + Pyruvate | cytosol | 4.3.1.15, 4.3.1.17, 4.3.1.19 | contig00016_43 or (contig00001_308 and contig00001_309) | -

Genes: contig00004_185, contig00032_24, contig00059_3, contig00008_6, contig00008_12, contig00002_43, contig00051_6, contig00056_6, contig00016_43, contig00001_308, contig00001_309

Subsystem: Glycine and Serine Metabolism